One subsystem of SRR9220588.asm1 (Gibbons-Lab/2021_microbiome_course_data), a genome-scale metabolic model of an organism or community that the file does not name: 3 reactions and 1 gene.
The model file names no subsystems; reactions are grouped by the subsystem or pathway that their identifiers have in BiGG, VMH, KEGG or MetaCyc, so a group may be only a fragment of its pathway.

- 2-Aminoethylphosphonate + Pyruvate <-> L-Alanine + Phosphonoacetaldehyde + H+ in the cytosol. 2 aminoethylphosphonate pyruvate transaminase, no gene assigned.
- NADH + O2 + Phosphonoacetaldehyde <-> H2O + NAD+ + Phosphonoacetate in the cytosol. Phosphonoaldehyde dehydrogenase   NADH, no gene assigned.
- H2O + Phosphonoacetate -> Acetate + Phosphate in the cytosol. Phosphonoacetate hydrolase, encoded by k141_47_93.

Subsystem: Phosphonate and phosphinate metabolism